Cardiolipin Biosynthesis CL(i-12:0/13:0/a-21:0/22:0) (SMP0306131)

Organism: Mus musculus
Category: Metabolite Pathway / Metabolic

Reactions among these elements:
1. Dihydroxyacetone phosphate + NADH => Glycerol 3-phosphate + NAD; catalysed by Glycerol-3-phosphate dehydrogenase [NAD(+)], cytoplasmic (Gpd1)
2. Isododecanoyl-CoA + Glycerol 3-phosphate => Coenzyme A + LysoPA(i-12:0/0:0); catalysed by Glycerol-3-phosphate acyltransferase

Proteins:
Glycerol-3-phosphate dehydrogenase [NAD(+)], cytoplasmic (Gpd1, P13707); Glycerol-3-phosphate dehydrogenase [NAD(+)], cytoplasmic (Gpd1, Q5DTS5); 1-Acyl-sn-glycerol-3-phosphate acyltransferase epsilon (Agpat5, Q9D1E8); 1-acyl-sn-glycerol-3-phosphate acyltransferase epsilon (Agpat5, Q8CGN6); Phosphatidate cytidylyltransferase 2 (Cds2, Q99L43); Phosphatidate cytidylyltransferase 2 (Cds2, Q6NSU1); CDP-diacylglycerol--glycerol-3-phosphate 3-phosphatidyltransferase, mitochondrial (Pgs1, Q8BHF7); CDP-diacylglycerol--glycerol-3-phosphate 3-phosphatidyltransferase, mitochondrial (Pgs1, Q8R4R7); Phosphatidylglycerophosphatase and protein-tyrosine phosphatase 1 (Ptpmt1, Q66GT5); Phosphatidylglycerophosphatase and protein-tyrosine phosphatase 1 (Ptpmt1, Q9D622); Glycerol-3-phosphate acyltransferase; Cardiolipin synthase

Genes in the diagram:
Gpam, Crls1

Metabolites:
Coenzyme A; Cytidine monophosphate; Cytidine triphosphate; Dihydroxyacetone phosphate; Glycerol 3-phosphate; Hydrogen Ion; Isododecanoyl-CoA; LysoPA(i-12:0/0:0); NAD; NADH; PG(16:0/16:0); Phosphate; Pyrophosphate; Tridecanoyl-CoA; Water

Summary:
Cardiolipin (CL) is an important component of the inner mitochondrial membrane where it constitutes about 20% of the total lipid composition. It is essential for the optimal function of numerous enzymes that are involved in mitochondrial energy metabolism (Wikipedia). Cardiolipin biosynthesis occurs mainly in the mitochondria, but there also exists an alternative synthesis route for CDP-diacylglycerol that takes place in the endoplasmic reticulum. This second route may supplement this pathway. All membrane-localized enzymes are coloured dark green in the image. First, dihydroxyacetone phosphate (or glycerone phosphate) from glycolysis is used by the cytosolic enzyme glycerol-3-phosphate dehydrogenase [NAD(+)] to synthesize sn-glycerol 3-phosphate. Second, the mitochondrial outer membrane enzyme glycerol-3-phosphate acyltransferase esterifies an acyl-group to the sn-1 position of sn-glycerol 3-phosphate to form 1-acyl-sn-glycerol 3-phosphate (lysophosphatidic acid or LPA). Third, the enzyme 1-acyl-sn-glycerol-3-phosphate acyltransferase converts LPA into phosphatidic acid (PA or 1,2-diacyl-sn-glycerol 3-phosphate) by esterifying an acyl-group to the sn-2 position of the glycerol backbone. PA is then transferred to the inner mitochondrial membrane to continue cardiolipin synthesis. Fourth, magnesium-dependent phosphatidate cytidylyltransferase catalyzes the conversion of PA into CDP-diacylglycerol. Fifth, CDP-diacylglycerol--glycerol-3-phosphate 3-phosphatidyltransferase synthesizes phosphatidylglycerophosphate (PGP). Sixth, phosphatidylglycerophosphatase and protein-tyrosine phosphatase dephosphorylates PGP to form phosphatidylglycerol (PG). Last, cardiolipin synthase catalyzes the synthesis of cardiolipin by transferring a phosphatidyl group from a second CDP-diacylglycerol to PG. It requires a divalent metal cation cofactor.

References:
PMID 3027100, PMID 3755721, PMID 3015943, PMID 1721057, PMID 16682971, PMID 16141072